Arginine biosynthesis - Francisella tularensis subsp. holarctica FSC200
KEGG pathway fti00220
Organism: Francisella tularensis subsp. holarctica FSC200 (Prokaryotes > Bacteria > other Gammaproteobacteria > Francisella)
Projected from a reference pathway through KEGG orthologs, so not all of it need apply to this organism.
Class: Metabolism > Amino acid metabolism

Reactions:
  Ammonia => L-Glutamine. ATP + L-Glutamate + Ammonia <=> ADP + Orthophosphate + L-Glutamine (R00253, EC 6.3.1.2). Catalysed by glutamine synthetase: glnA (FTS_1848).
  L-Glutamine => Carbamoyl phosphate. 2 ATP + L-Glutamine + HCO3- + H2O <=> 2 ADP + Orthophosphate + L-Glutamate + Carbamoyl phosphate (R00575, EC 6.3.5.5). Catalysed by carbamoyl-phosphate synthase large subunit: carB (FTS_0027); carbamoyl-phosphate synthase small subunit: carA (FTS_0028).
  L-Glutamate <=> Ammonia. L-Glutamate + NADP+ + H2O <=> 2-Oxoglutarate + Ammonia + NADPH + H+ (R00248, EC 1.4.1.4). Catalysed by glutamate dehydrogenase (NADP+): gdhA (FTS_0265).
  L-Glutamine => Ammonia. L-Glutamine + H2O <=> L-Glutamate + Ammonia (R00256, EC 3.5.1.2, 6.3.5.5). Catalysed by glutaminase: glsA (FTS_1849); carbamoyl-phosphate synthase large subunit: carB; carbamoyl-phosphate synthase small subunit: carA.
  2-Oxoglutarate => L-Glutamate. L-Aspartate + 2-Oxoglutarate <=> Oxaloacetate + L-Glutamate (R00355, EC 2.6.1.1). Catalysed by aspartate aminotransferase: aspC1 (FTS_0376), aat (FTS_0783).

Compounds on the reference map, across all species:
CO2; Ammonia; L-Glutamate; 2-Oxoglutarate; L-Aspartate; L-Arginine; L-Glutamine; L-Ornithine; Urea; Fumarate; Carbamoyl phosphate; HCO3-; L-Citrulline; N-Acetylornithine; N-Acetyl-L-glutamate; Urea-1-carboxylate; N-Acetyl-L-glutamate 5-semialdehyde; N-(L-Arginino)succinate; N-Acetyl-L-glutamate 5-phosphate; N-Acetyl-L-citrulline; LysW-L-glutamate; LysW-L-glutamyl 5-phosphate; LysW-L-glutamate 5-semialdehyde; LysW-L-ornithine

Related pathways:
  Citrate cycle (TCA cycle); Pyrimidine metabolism; Alanine, aspartate and glutamate metabolism; Arginine and proline metabolism; D-Amino acid metabolism; Nitrogen metabolism
